Galactose metabolism in Eggerthella sp. CAG:298 (metagenomic species pangenome msp_0584)
Subsystem of Gut microbiome atlas model msp_0584, a genome-scale metabolic model of Eggerthella sp. CAG:298 (metagenomic species pangenome msp_0584). It holds 11 reactions.
The model file names no subsystems; reactions are grouped by the subsystem or pathway that their identifiers have in BiGG, VMH, KEGG or MetaCyc, so a group may be only a fragment of its pathway.

1. UDPglucose 4-epimerase (rxn00214), EC 5.1.3.2
   UDP-glucose <-> UDP-galactose  (cytosol)

2. UDP-D-galactopyranose furanomutase (rxn00358), EC 5.4.99.9
   UDP-galactose <-> UDP-D-galacto-1,4-furanose  (cytosol)

3. Galactosylglycerol galactohydrolase (rxn00819), EC 3.2.1.22
   H2O + Galactosylglycerol -> Glycerol + Galactose  (cytosol)

4. 1-alpha-D-Galactosyl-myo-inositol galactohydrolase (rxn00890), EC 3.2.1.22
   H2O + Galactinol -> Galactose + L-Inositol  (cytosol)

5. Epimelibiose galactohydrolase (rxn00977), EC 3.2.1.22
   H2O + Epimelibiose -> Galactose + D-Mannose  (cytosol)

6. Melibiitol galactohydrolase (rxn02093), EC 3.2.1.22
   H2O + Melibiitol -> Galactose + Sorbitol  (cytosol)

7. a-galactosidase (stachyose) (rxn02596), EC 3.2.1.22
   H2O + Stachyose -> Galactose + Melitose  (cytosol)

8. Raffinose galactohydrolase (rxn00818), EC 3.2.1.22
   H2O + Melitose -> Sucrose + Galactose  (cytosol)

9. alpha-D-Glucoside glucohydrolase (rxn00575), EC 3.2.1.20, 3.2.1.26, 3.2.1.48
   H2O + Sucrose -> D-Glucose + D-Fructose  (cytosol)

10. rxn03838, EC 3.2.1.22
   H2O + Manninotriose -> Galactose + Melibiose  (cytosol)

11. alpha-D-Glucoside glucohydrolase (rxn00817), EC 3.2.1.20, 3.2.1.22
   H2O + Melibiose -> D-Glucose + Galactose  (cytosol)